Triacylglycerol metabolism TG(10:0/14:0/26:0) (PW007769)

Organism: Saccharomyces cerevisiae S288C
Source: YMDB

Proteins:
Diacylglycerol O-acyltransferase 1 (DGA1, YOR245C, Q08650); Probable 1-acyl-sn-glycerol-3-phosphate acyltransferase (SLC1, YDL052C, P33333); Glycerol-3-phosphate O-acyltransferase 1 (GPT1, YBL011W, P32784); Glycerol-3-phosphate O-acyltransferase 2 (GPT2, YKR067W, P36148); Lysophospholipid acyltransferase (ALE1, YOR175C, Q08548); CTP-dependent diacylglycerol kinase 1 (DGK1, YOR311C, Q12382); Sterol esterase TGL1 (TGL1, YKL140W, P34163); Lipase 2 (TGL2, YDR058C, P54857); Lipase 3 (TGL3, YMR313C, P40308); Lipase 5 (TGL5, YOR081C, Q12043); Lipase 4 (TGL4, YKR089C, P36165); Monoglyceride lipase (YJU3, YKL094W, P28321); Phosphatidic acid phosphohydrolase 1 (PAH1, YMR165C, P32567); Lysophosphatidic acid:oleoyl-CoA acyltransferase 1 (LOA1, YPR139C, Q06508)

Metabolites:
Coenzyme A; CDP; Palmitic acid; Glycerol 3-phosphate; Cytidine triphosphate; Glycerol; cerotic acid; hydron; water; phosphate; PA(16:0/16:1(9Z)); DG(10:0/26:0/0:0); LPA(10:0/0:0); MG(14:0/0:0/0:0); PA(10:0/14:0); TG(10:0/14:0/26:0)

Reactions of these enzymes among the pathway's metabolites:
1. DG(10:0/26:0/0:0) + Cytidine triphosphate => PA(10:0/14:0) + Hydrogen Ion + CDP; enzyme: CTP-dependent diacylglycerol kinase 1 (DGK1)
2. PA(10:0/14:0) + Water => DG(10:0/26:0/0:0) + Phosphate; enzyme: Phosphatidic acid phosphohydrolase 1 (PAH1)
3. DG(10:0/26:0/0:0) + water => hydron + Palmitic acid + MG(14:0/0:0/0:0); enzyme: Lipase 3 (TGL3)
4. MG(14:0/0:0/0:0) + water => Palmitic acid + hydron + Glycerol; enzyme: Monoglyceride lipase (YJU3)